Pathway: Sulfur cycle - Lentzea sp. JNUCC 0626
KEGG pathway lent01320
Organism: Lentzea sp. JNUCC 0626 (Prokaryotes > Bacteria > Actinomycetota > Lentzea)
Projected from a reference pathway through KEGG orthologs, so not all of it need apply to this organism.
Only part of this genome's gene assignments is listed here.
Class: Pathway map

Reactions
* Sulfate => Adenylyl sulfate. ATP + Sulfate <=> Diphosphate + Adenylyl sulfate (R00529, EC 2.7.7.4). Catalysed by sulfate adenylyltransferase subunit 2: cysD (JNUCC0626_24075).
